PWY-8427 in an organism or community that the file does not name
Subsystem of GCA_900475675.1 (dienerlab/2026_strain_course), a genome-scale metabolic model of an organism or community that the file does not name. It holds 44 reactions and 5 genes.

reaction | equation | compartment | EC | gene rule | PMID
rxn05329_c0: (3R)-3-Hydroxybutanoyl-[acyl-carrier-protein] hydro-lyase | (R)-3-Hydroxybutanoyl-[acyl-carrier protein] => H2O + But-2-enoyl-[acyl-carrier protein] | cytosol | 4.2.1.59 | LS483403_1_289 | -
rxn07981_c0: 3-hydroxyacyl-[acyl-carrier-protein] dehydratase (n-C4:0) | (R)-3-Hydroxyacyl-[acyl-carrier protein] <=> H2O + But-2-enoyl-[acyl-carrier protein] | cytosol | 4.2.1.59 | LS483403_1_289 | -
rxn05330_c0: (3R)-3-Hydroxybutanoyl-[acyl-carrier-protein] hydro-lyase | D-3-Hydroxyhexanoyl-[acp] <=> H2O + (2E)-Hexenoyl-[acp] | cytosol | 2.3.1.85, 2.3.1.86 | LS483403_1_1127 or LS483403_1_1300 or LS483403_1_1582 or LS483403_1_286 or LS483403_1_289 | -
rxn05332_c0: (3R)-3-Hydroxypalmitoyl-[acyl-carrier-protein] hydro-lyase | R-3-hydroxypalmitoyl-acyl-carrierprotein- <=> H2O + (2E)-Hexadecenoyl-[acp] | cytosol | 2.3.1.85, 2.3.1.86 | LS483403_1_1127 or LS483403_1_1300 or LS483403_1_1582 or LS483403_1_286 or LS483403_1_289 | -
rxn05334_c0: (3R)-3-Hydroxybutanoyl-[acyl-carrier-protein] hydro-lyase | (R)-3-Hydroxyoctanoyl-[acyl-carrier protein] => H2O + (2E)-Octenoyl-[acp] | cytosol | 2.3.1.85, 2.3.1.86 | LS483403_1_1127 or LS483403_1_1300 or LS483403_1_1582 or LS483403_1_286 or LS483403_1_289 | -
rxn05335_c0: (3R)-3-Hydroxypalmitoyl-[acyl-carrier-protein] hydro-lyase | HMA <=> H2O + (2E)-Tetradecenoyl-[acp] | cytosol | 2.3.1.85, 2.3.1.86 | LS483403_1_1127 or LS483403_1_1300 or LS483403_1_1582 or LS483403_1_286 or LS483403_1_289 | -
rxn05336_c0: (3R)-3-Hydroxypalmitoyl-[acyl-carrier-protein]:NADP+ oxidoreductase | NADP + R-3-hydroxypalmitoyl-acyl-carrierprotein- <=> H+ + NADPH + 3-oxohexadecanoyl-acp | cytosol | 2.3.1.85, 2.3.1.86 | LS483403_1_1127 or LS483403_1_1582 or LS483403_1_286 | -
rxn05337_c0: (3R)-3-Hydroxyhexanoyl-[acyl-carrier-protein]:NADP+ oxidoreductase | NADP + D-3-Hydroxyhexanoyl-[acp] <=> H+ + NADPH + 3-Oxohexanoyl-[acp] | cytosol | 2.3.1.85, 2.3.1.86 | LS483403_1_1127 or LS483403_1_1582 or LS483403_1_286 | -
rxn05338_c0: (3R)-3-Hydroxydecanoyl-[acyl-carrier-protein]:NADP+ oxidoreductase | H+ + NADPH + 3-oxodecanoyl-acp => NADP + (R)-3-Hydroxydecanoyl-[acyl-carrier protein] | cytosol | 2.3.1.85, 2.3.1.86 | LS483403_1_1127 or LS483403_1_1582 or LS483403_1_286 | -
rxn05333_c0: (3R)-3-Hydroxybutanoyl-[acyl-carrier-protein] hydro-lyase | (R)-3-Hydroxydecanoyl-[acyl-carrier protein] <=> H2O + (2E)-Decenoyl-[acp] | cytosol | 2.3.1.85, 2.3.1.86 | LS483403_1_1127 or LS483403_1_1300 or LS483403_1_1582 or LS483403_1_286 or LS483403_1_289 | -
rxn05339_c0: (3R)-3-Hydroxybutanoyl-[acyl-carrier protein]:NADP+ oxidoreductase | NADP + (R)-3-Hydroxybutanoyl-[acyl-carrier protein] <=> H+ + NADPH + Acetoacetyl-ACP | cytosol | 2.3.1.85, 2.3.1.86 | LS483403_1_1127 or LS483403_1_1582 or LS483403_1_286 | -
rxn05340_c0: (3R)-3-Hydroxydodecanoyl-[acyl-carrier-protein]:NADP+ oxidoreductase | NADP + D-3-Hydroxydodecanoyl-[acp] <=> H+ + NADPH + 3-oxododecanoyl-acp | cytosol | 2.3.1.85, 2.3.1.86 | LS483403_1_1127 or LS483403_1_1582 or LS483403_1_286 | -
rxn05341_c0: (3R)-3-Hydroxyoctanoyl-[acyl-carrier-protein]:NADP+ oxidoreductase | NADP + (R)-3-Hydroxyoctanoyl-[acyl-carrier protein] <=> H+ + NADPH + 3-oxooctanoyl-acp | cytosol | 2.3.1.85, 2.3.1.86 | LS483403_1_1127 or LS483403_1_1582 or LS483403_1_286 | -
rxn05342_c0: (3R)-3-Hydroxytetradecanoyl-[acyl-carrier-protein]:NADP+ oxidoreductase | NADP + HMA <=> H+ + NADPH + 3-oxotetradecanoyl-acp | cytosol | 2.3.1.85, 2.3.1.86 | LS483403_1_1127 or LS483403_1_1582 or LS483403_1_286 | -
rxn05360_c0: 4-methyl-3-oxo-hexanoyl-ACP:NADP+ oxidoreductase | H+ + NADPH + 4-methyl-3-oxo-hexanoyl-ACP <=> NADP + 4-methyl-3-hydroxy-hexanoyl-ACP | cytosol | 1.1.1.100 | - | -
rxn05364_c0: 6-methyl-3-oxo-octanoyl-ACP:NADP+ oxidoreductase | H+ + NADPH + 6-methyl-3-oxo-octanoyl-ACP <=> NADP + 6-methyl-3-hydroxy-octanoyl-ACP | cytosol | 1.1.1.100 | - | -
rxn05368_c0: 8-methyl-3-oxo-decanoyl-ACP:NADP+ oxidoreductase | H+ + NADPH + 8-methyl-3-oxo-decanoyl-ACP <=> NADP + 8-methyl-3-hydroxy-decanoyl-ACP | cytosol | 1.1.1.100 | - | -
rxn05372_c0: 10-methyl-3-oxo-dodecanoyl-ACP:NADP+ oxidoreductase | H+ + NADPH + 10-methyl-3-oxo-dodecanoyl-ACP <=> NADP + 10-methyl-3-hydroxy-dodecanoyl-ACP | cytosol | 1.1.1.100 | - | -
rxn05376_c0: 12-methyl-3-oxo-tetra-decanoyl-ACP:NADP+ oxidoreductase | H+ + NADPH + 12-methyl-3-oxo-tetra-decanoyl-ACP <=> NADP + 12-methyl-3-hydroxy-tetra-decanoyl-ACP | cytosol | 1.1.1.100 | - | -
rxn05380_c0: 14-methyl-3-oxo-hexa-decanoyl-ACP:NADP+ oxidoreductase | H+ + NADPH + 14-methyl-3-oxo-hexa-decanoyl-ACP <=> NADP + 14-methyl-3-hydroxy-hexa-decanoyl-ACP | cytosol | 1.1.1.100 | - | -
rxn05385_c0: 5-methyl-3-oxo-hexanoyl-ACP:NADP+ oxidoreductase | H+ + NADPH + 5-methyl-3-oxo-hexanoyl-ACP <=> NADP + 5-methyl-3-hydroxy-hexanoyl-ACP | cytosol | 1.1.1.100 | - | -
rxn05389_c0: 7-methyl-3-oxo-octanoyl-ACP:NADP+ oxidoreductase | H+ + NADPH + 7-methyl-3-oxo-octanoyl-ACP <=> NADP + 7-methyl-3-hydroxy-octanoyl-ACP | cytosol | 1.1.1.100 | - | -
rxn05393_c0: 9-methyl-3-oxo-decanoyl-ACP:NADP+ oxidoreductase | H+ + NADPH + 9-methyl-3-oxo-decanoyl-ACP <=> NADP + 9-methyl-3-hydroxy-decanoyl-ACP | cytosol | 1.1.1.100 | - | -
rxn05397_c0: 11-methyl-3-oxo-dodecanoyl-ACP:NADP+ oxidoreductase | H+ + NADPH + 11-methyl-3-oxo-dodecanoyl-ACP <=> NADP + 11-methyl-3-hydroxy-dodecanoyl-ACP | cytosol | 1.1.1.100 | - | -
rxn05401_c0: 13-methyl-3-oxo-tetra-decanoyl-ACP:NADP+ oxidoreductase | H+ + NADPH + 13-methyl-3-oxo-tetra-decanoyl-ACP <=> NADP + 13-methyl-3-hydroxy-tetra-decanoyl-ACP | cytosol | 1.1.1.100 | - | -
rxn05405_c0: 15-methyl-3-oxo-hexa-decanoyl-ACP:NADP+ oxidoreductase | H+ + NADPH + 15-methyl-3-oxo-hexa-decanoyl-ACP <=> NADP + 15-methyl-3-hydroxy-hexa-decanoyl-ACP | cytosol | 1.1.1.100 | - | -
rxn05410_c0: 4-methyl-3-oxo-pentanoyl-ACP:NADP+ oxidoreductase | H+ + NADPH + 4-methyl-3-oxo-pentanoyl-ACP <=> NADP + 4-methyl-3-hydroxy-pentanoyl-ACP | cytosol | 1.1.1.100 | - | -
rxn05414_c0: 6-methyl-3-oxo-heptanoyl-ACP:NADP+ oxidoreductase | H+ + NADPH + 6-methyl-3-oxo-heptanoyl-ACP <=> NADP + 6-methyl-3-hydroxy-heptanoyl-ACP | cytosol | 1.1.1.100 | - | -
rxn05418_c0: 8-methyl-3-oxo-nonanoyl-ACP:NADP+ oxidoreductase | H+ + NADPH + 8-methyl-3-oxo-nonanoyl-ACP <=> NADP + 8-methyl-3-hydroxy-nonanoyl-ACP | cytosol | 1.1.1.100 | - | -
rxn05422_c0: 10-methyl-3-oxo-undecanoyl-ACP:NADP+ oxidoreductase | H+ + NADPH + 10-methyl-3-oxo-undecanoyl-ACP <=> NADP + 10-methyl-3-hydroxy-undecanoyl-ACP | cytosol | 1.1.1.100 | - | -
rxn05426_c0: 12-methyl-3-oxo-tridecanoyl-ACP:NADP+ oxidoreductase | H+ + NADPH + 12-methyl-3-oxo-tridecanoyl-ACP <=> NADP + 12-methyl-3-hydroxy-tridecanoyl-ACP | cytosol | 1.1.1.100 | - | -
rxn05430_c0: 14-methyl-3-oxo-pentadecanoyl-ACP:NADP+ oxidoreductase | H+ + NADPH + 14-methyl-3-oxo-pentadecanoyl-ACP <=> NADP + 14-methyl-3-hydroxy-pentadecanoyl-ACP | cytosol | 1.1.1.100 | - | -
rxn05461_c0: 3-Hydroxyoctodecanoyl-ACP:NADP+ oxidoreductase | H+ + NADPH + 3-Oxooctodecanoyl-ACP <=> NADP + 3-Hydroxyoctodecanoyl-ACP | cytosol | 1.1.1.100 | - | -
rxn06698_c0: (3R)-3-Hydroxypalmitoyl-[acyl-carrier protein] hydro-lyase | R-3-hydroxypalmitoyl-acyl-carrierprotein- <=> H2O + 2-Hexadecenoyl-[acyl-carrier protein] | cytosol | 4.2.1.59 | LS483403_1_289 | -
rxn07987_c0: 3-oxoacyl-[acyl-carrier-protein] reductase (n-C12:1) | H+ + NADPH + 3-oxo-cis-dodec-5-enoyl-[acyl-carrier protein] <=> NADP + (R)-3-hydroxy-cis-dodec-5-enoyl-[acyl-carrier protein] | cytosol | 1.1.1.100 | - | -
rxn07976_c0: 3-hydroxyacyl-[acyl-carrier-protein] dehydratase (n-C12:1) | (R)-3-hydroxy-cis-dodec-5-enoyl-[acyl-carrier protein] => H2O + trans-3-cis-5-dodecenoyl-[acyl-carrier protein] | cytosol | 4.2.1.59 | LS483403_1_289 | -
rxn07989_c0: 3-oxoacyl-[acyl-carrier-protein] reductase (n-C14:1) | H+ + NADPH + 3-oxo-cis-myristol-7-eoyl-[acyl-carrier protein] <=> NADP + (R)-3-hydroxy-cis-myristol-7-eoyl-[acyl-carrier protein] | cytosol | 1.1.1.100 | - | -
rxn07977_c0: 3-hydroxyacyl-[acyl-carrier-protein] dehydratase (n-C14:1) | (R)-3-hydroxy-cis-myristol-7-eoyl-[acyl-carrier protein] => H2O + trans-3-cis-7-myristoleoyl-[acyl-carrier protein] | cytosol | 4.2.1.59 | LS483403_1_289 | -
rxn07991_c0: 3-oxoacyl-[acyl-carrier-protein] reductase (n-C16:1) | H+ + NADPH + 3-oxo-cis-palm-9-eoyl-[acyl-carrier protein] <=> NADP + (R)-3-hydroxy-cis-palm-9-eoyl-[acyl-carrier protein] | cytosol | 1.1.1.100 | - | -
rxn07978_c0: 3-hydroxyacyl-[acyl-carrier-protein] dehydratase (n-C16:1) | (R)-3-hydroxy-cis-palm-9-eoyl-[acyl-carrier protein] => H2O + trans-3-cis-9-palmitoleoyl-[acyl-carrier protein] | cytosol | 4.2.1.59 | LS483403_1_289 | -
rxn07992_c0: 3-oxoacyl-[acyl-carrier-protein] reductase (n-C18:0) | H+ + NADPH + 3-Oxooctadecanoyl-[acyl-carrier protein] <=> NADP + R-3-Hydroxyoctadecanoyl-acyl-carrierprotein- | cytosol | 1.1.1.100 | - | -
rxn07979_c0: 3-hydroxyacyl-[acyl-carrier-protein] dehydratase (n-C18:0) | R-3-Hydroxyoctadecanoyl-acyl-carrierprotein- => H2O + trans-octadec-2-enoyl-[acyl-carrier protein] | cytosol | 4.2.1.59 | LS483403_1_289 | -
rxn07993_c0: 3-oxoacyl-[acyl-carrier-protein] reductase (n-C18:1) | H+ + NADPH + 3-oxo-cis-vacc-11-enoyl-[acyl-carrier protein] <=> NADP + (R)-3-hydroxy-cis-vacc-11-enoyl-[acyl-carrier protein] | cytosol | 1.1.1.100 | - | -
rxn07980_c0: 3-hydroxyacyl-[acyl-carrier-protein] dehydratase (n-C18:1) | (R)-3-hydroxy-cis-vacc-11-enoyl-[acyl-carrier protein] => H2O + trans-3-cis-11-vacceoyl-[acyl-carrier protein] | cytosol | 4.2.1.59 | LS483403_1_289 | -

Genes: LS483403_1_289, LS483403_1_1127, LS483403_1_1300, LS483403_1_1582, LS483403_1_286